Folate metabolism in Desulfovibrio sp 6 1 46AFAA
Subsystem of AGORA2 Desulfovibrio sp 6 1 46AFAA, a genome-scale metabolic model of Desulfovibrio sp 6 1 46AFAA, version 2.01. It holds 18 reactions and 14 genes.

- chorismate + L-glutamine → 4-amino-4-deoxychorismate + L-glutamate in the cytosol. 4-amino-4-deoxychorismate synthase (EC 2.6.1.85), encoded by HMPREF1022_RS06685.
- ATP + Dihydropteroate + L-glutamate → ADP + 7,8-Dihydrofolate + H+ + phosphate in the cytosol. dihydrofolate synthase (EC 6.3.2.12), encoded by HMPREF1022_RS05175 and HMPREF1022_RS05175.
- 10-Formyltetrahydrofolate + ATP + 4 L-glutamate → 10-formyltetrahydrofolate-[Glu](5) + ADP + 3 H2O + H+ + phosphate in the cytosol. Folylpolyglutamate Synthetase (10Fthf) (EC 6.3.2.17), encoded by HMPREF1022_RS05175 and HMPREF1022_RS05175.
- ATP + L-glutamate + 5,6,7,8-Tetrahydrofolate → ADP + H+ + phosphate + Tetrahydrofolyl-[Glu](2) in the cytosol. TetrahydrofolateL-glutamate gamma-ligase (ADP-forming) (EC 6.3.2.17), encoded by HMPREF1022_RS05175 and HMPREF1022_RS05175.
- 7,8-dihydroneopterin 3-triphosphate(4-) + 3 H2O → Dihydroneopterin + 2 H+ + 3 phosphate in the cytosol. alkaline phosphatase (Dihydroneopterin) (EC 3.1.3.1), encoded by HMPREF1022_RS08650 or HMPREF1022_RS04100 or HMPREF1022_RS05540 or HMPREF1022_RS04155 or HMPREF1022_RS02970.
- 2-Amino-4-hydroxy-6-hydroxymethyl-7,8-dihydropteridine + 4-Aminobenzoate → Dihydropteroate + H2O in the cytosol. dihydropteroate synthase (EC 2.5.1.15), encoded by HMPREF1022_RS05000.
- Folate + H+ + 2 NADPH → 2 NADP+ + 5,6,7,8-Tetrahydrofolate in the cytosol. tetrahydrofolate NADP oxidoreductase, reversed (EC 1.5.1.3), no gene assigned.
- ATP + Formate + 5,6,7,8-Tetrahydrofolate → 10-Formyltetrahydrofolate + ADP + phosphate in the cytosol. Formate-Tetrahydrofolate Ligase (EC 6.3.2.17), encoded by HMPREF1022_RS00375.
- H2O + 5,10-Methenyltetrahydrofolate ⇌ 10-Formyltetrahydrofolate + H+ in the cytosol. Methenyltetrahydrofolate Cyclohydrolase (EC 3.5.4.9), encoded by HMPREF1022_RS00375 or (HMPREF1022_RS10595 and HMPREF1022_RS10595).
- 5-formyltetrahydrofolate(2-) + ATP → ADP + 5,10-Methenyltetrahydrofolate + phosphate in the cytosol. 5-Formethyltetrahydrofolate Cyclo-Ligase (EC 6.3.3.2), encoded by HMPREF1022_RS05355.
- 5,10-Methylenetetrahydrofolate + NADP+ ⇌ 5,10-Methenyltetrahydrofolate + NADPH in the cytosol. Methylenetetrahydrofolate Dehydrogenase (NADP) (EC 1.5.1.5), encoded by HMPREF1022_RS10595 and HMPREF1022_RS10595.
- 2-Amino-4-hydroxy-6-hydroxymethyl-7,8-dihydropteridine + ATP → 2-Amino-4-hydroxy-6-hydroxymethyl-7,8-dihydropteridine diphosphate + AMP + H+ in the cytosol. 2-amino-4-hydroxy-6-hydroxymethyldihydropteridine diphosphokinase (EC 2.7.6.3), encoded by HMPREF1022_RS01545.
- 2-Amino-4-hydroxy-6-hydroxymethyl-7,8-dihydropteridine diphosphate + 4-Aminobenzoate → Dihydropteroate + Diphosphate in the cytosol. dihydropteroate synthase (EC 2.5.1.15), encoded by HMPREF1022_RS05000.
- 5-Methyltetrahydrofolate + NADP+ ⇌ 2 H+ + 5,10-Methylenetetrahydrofolate + NADPH in the cytosol. methylenetetrahydrofolate reductase NADPH2 (EC 1.5.1.20), encoded by HMPREF1022_RS08755.
- GTP + H2O → Formamidopyrimidine nucleoside triphosphate in the cytosol. GTP 7, 8-8, 9-Dihydrolase (EC 3.5.4.16), encoded by HMPREF1022_RS13870.
- Formamidopyrimidine nucleoside triphosphate + H2O → 2,5-Diaminopyrimidine nucleoside triphosphate + Formate + H+ in the cytosol. Formamidopyrimidine Nucleoside Triphosphate 7, 8-8, 9-Dihydrolase (EC 3.5.4.16), encoded by HMPREF1022_RS13870.
- 2,5-Diaminopyrimidine nucleoside triphosphate → 2,5-Diamino-6-(5-triphosphoryl-3,4-trihydroxy-2-oxopentyl)- amino-4-oxopyrimidine in the cytosol. GTP 7, 8-8, 9-Dihydrolase (EC 3.5.4.16), encoded by HMPREF1022_RS13870.
- 7,8-dihydroneopterin 3-triphosphate(4-) + H2O → 2,5-Diamino-6-(5-triphosphoryl-3,4-trihydroxy-2-oxopentyl)- amino-4-oxopyrimidine in the cytosol. 2-Amino-4-Hydroxy-6- (Erythro-1, 2, 3-Trihydroxypropyl) Dihydropteridine Triphosphate 7, 8-8, 9-Dihydrolase (EC 3.5.4.16), encoded by HMPREF1022_RS13870.